Nucleotide Salvage Pathway in an organism or community that the file does not name
Subsystem of bin_45 (msysbio/microbetag), a genome-scale metabolic model of an organism or community that the file does not name. It holds 21 reactions and 8 genes.
The model file names no subsystems; reactions are grouped by the subsystem or pathway that their identifiers have in BiGG, VMH, KEGG or MetaCyc, so a group may be only a fragment of its pathway.

- AMP + ATP <-> 2 ADP in the cytosol. Adenylate kinase (EC 2.7.4.3), encoded by SCN18_26_2_15_R3_B_scaffold_6_681266_681811__.
- ATP + GDP <-> ADP + GTP in the cytosol. Nucleoside-diphosphate kinase (ATP:GDP) (EC 2.7.4.6), encoded by SCN18_26_2_15_R3_B_scaffold_6_759618_760124__.
- ATP + UDP <-> ADP + UTP in the cytosol. Nucleoside-diphosphate kinase (ATP:UDP) (EC 2.7.4.6), encoded by SCN18_26_2_15_R3_B_scaffold_6_759618_760124__.
- ATP + CDP <-> ADP + CTP in the cytosol. Nucleoside-diphosphate kinase (ATP:CDP) (EC 2.7.4.6), encoded by SCN18_26_2_15_R3_B_scaffold_6_759618_760124__.
- GTP + H2O -> GDP + H+ + Phosphate in the cytosol. Nucleoside-triphosphatase (GTP) (EC 3.6.1.15, 3.6.1.5, 3.6.5.1, 3.6.5.2, 3.6.5.3, 3.6.5.4, 3.6.5.5, 3.6.5.6), encoded by SCN18_26_2_15_R3_B_scaffold_6_362222_364315__ or (SCN18_26_2_15_R3_B_scaffold_6_362222_364315__ and SCN18_26_2_15_R3_B_scaffold_6_365737_366918__ and SCN18_26_2_15_R3_B_scaffold_6_98992_100770__).
- H+ + Phosphoenolpyruvate + UDP -> Pyruvate + UTP in the cytosol. Pyruvate kinase(2) (EC 2.7.1.40), encoded by SCN18_26_2_15_R3_B_scaffold_6_164552_165973__.
- GDP + H+ + Phosphoenolpyruvate -> GTP + Pyruvate in the cytosol. Pyruvate kinase(3) (EC 2.7.1.40), encoded by SCN18_26_2_15_R3_B_scaffold_6_164552_165973__.
- CDP + H+ + Phosphoenolpyruvate -> CTP + Pyruvate in the cytosol. Pyruvate kinase(4) (EC 2.7.1.40), encoded by SCN18_26_2_15_R3_B_scaffold_6_164552_165973__.
- ADP + Reduced thioredoxin -> DADP + H2O + Oxidized thioredoxin in the cytosol. Ribonucleoside-diphosphate reductase (ADP) (EC 1.17.4.1), encoded by SCN18_26_2_15_R3_B_scaffold_6_831823_832845__ and SCN18_26_2_15_R3_B_scaffold_6_833146_835545__.
- ATP + DADP <-> ADP + DATP in the cytosol. Nucleoside-diphosphate kinase (ATP:dADP) (EC 2.7.4.6), encoded by SCN18_26_2_15_R3_B_scaffold_6_759618_760124__.
- GDP + Reduced thioredoxin -> DGDP + H2O + Oxidized thioredoxin in the cytosol. Ribonucleoside-diphosphate reductase (GDP) (EC 1.17.4.1), encoded by SCN18_26_2_15_R3_B_scaffold_6_831823_832845__ and SCN18_26_2_15_R3_B_scaffold_6_833146_835545__.
- ATP + DGDP <-> ADP + DGTP in the cytosol. Nucleoside-diphosphate kinase (ATP:dGDP) (EC 2.7.4.6), encoded by SCN18_26_2_15_R3_B_scaffold_6_759618_760124__.
- CDP + Reduced thioredoxin -> DCDP + H2O + Oxidized thioredoxin in the cytosol. Ribonucleoside-diphosphate reductase (CDP) (EC 1.17.4.1), encoded by SCN18_26_2_15_R3_B_scaffold_6_831823_832845__ and SCN18_26_2_15_R3_B_scaffold_6_833146_835545__.
- ATP + DCDP <-> ADP + DCTP in the cytosol. Nucleoside-diphosphate kinase (ATP:dCDP) (EC 2.7.4.6), encoded by SCN18_26_2_15_R3_B_scaffold_6_759618_760124__.
- Reduced thioredoxin + UDP -> DUDP + H2O + Oxidized thioredoxin in the cytosol. Ribonucleoside-diphosphate reductase (UDP) (EC 1.17.4.1), encoded by SCN18_26_2_15_R3_B_scaffold_6_831823_832845__ and SCN18_26_2_15_R3_B_scaffold_6_833146_835545__.
- ATP + DUDP <-> ADP + DUTP in the cytosol. Nucleoside-diphosphate kinase (ATP:dUDP) (EC 2.7.4.6), encoded by SCN18_26_2_15_R3_B_scaffold_6_759618_760124__.
- ATP + DUMP <-> ADP + DUDP in the cytosol. Uridylate kinase (dUMP) (EC 2.7.4.13, 2.7.4.4, 2.7.4.9), no gene assigned.
- DUMP + 5,10-Methylenetetrahydrofolate -> 7,8-Dihydrofolate + DTMP in the cytosol. Thymidylate synthase (EC 2.1.1.45), no gene assigned.
- ATP + DTMP <-> ADP + DTDP in the cytosol. DTMP kinase (EC 2.7.4.12, 2.7.4.13, 2.7.4.9), no gene assigned.
- ATP + DTDP <-> ADP + DTTP in the cytosol. Nucleoside-diphosphate kinase (ATP:dTDP) (EC 2.7.4.6), encoded by SCN18_26_2_15_R3_B_scaffold_6_759618_760124__.
- ATP + UMP <-> ADP + UDP in the cytosol. UMP kinase (EC 2.7.4.14, 2.7.4.22, 2.7.4.4), no gene assigned.